One subsystem of blankName (saracardoso/Metabolic_Models), a genome-scale metabolic model of Homo sapiens: 17 reactions and 27 genes.

1. MAR00454, EC 2.7.1.28
   ATP + glyceraldehyde -> ADP + GAP + H+  (cytosol)
   Evidence: PMID 12125098 Closed in the default model.

2. MAR04315, EC 1.1.1.14
   D-glucitol + NAD+ <-> fructose + H+ + NADH  (cytosol)
   Genes: SORD

3. MAR04319, EC 2.7.1.1
   ATP + fructose -> ADP + fructose-6-phosphate + H+  (cytosol)
   Genes: HKDC1 or HK1 or HK2 or HK3
   Evidence: PMID 16906315, 7061426, 7150652, 8717435 Closed in the default model.

4. MAR04297, EC 2.7.1.105
   ATP + fructose-6-phosphate -> ADP + fructose-2,6-bisphosphate + H+  (cytosol)
   Genes: PFKFB4 or PFKFB2 or PFKFB1 or PFKFB3
   Evidence: PMID 7506254, 7688733

5. MAR04706, EC 3.1.3.46, 3.1.3.11
   fructose-2,6-bisphosphate + H2O -> fructose-6-phosphate + Pi  (cytosol)
   Genes: TIGAR or DLX4 or PFKFB4 or PFKFB2 or PFKFB1 or PFKFB3
   Evidence: PMID 11245921, 12379646, 15170386, 15581487, 16316985, 2837207

6. MAR04383, EC 5.3.1.8
   fructose-6-phosphate <-> mannose-6-phosphate  (cytosol)
   Genes: MPI
   Evidence: PMID 10571009, 12231825, 15033941, 2085314, 7702210, 8381960

7. MAR04385, EC 5.4.2.8
   mannose-6-phosphate -> mannose-1-phosphate  (cytosol)
   Genes: POLR3H or PMM1 or PMM2
   Evidence: PMID 10593562, 12889654, 15361947

8. MAR04386, EC 2.7.7.22, 2.7.7.13
   GDP + H+ + mannose-1-phosphate -> GDP-mannose + Pi  (cytosol)
   Genes: GMPPA or RNF123 or GMPPB or AMIGO3
   Evidence: PMID 13876695

9. MAR04399, EC 4.2.1.47
   GDP-mannose -> GDP-4-dehydro-6-deoxy-D-mannose + H2O  (cytosol)
   Genes: GMDS
   Evidence: PMID 9893952

10. MAR04400, EC 1.1.1.271
   GDP-4-dehydro-6-deoxy-D-mannose + H+ + NADH -> GDP-L-fucose + NAD+  (cytosol)
   Genes: GFUS
   Evidence: PMID 10410995, 2428310, 9603974

11. MAR04401, EC 2.7.7.30
   GDP-L-fucose + PPi <-> GTP + H+ + L-fucose-1-phosphate  (cytosol)
   Genes: TNNI3K or FPGT or FPGT-TNNI3K
   Evidence: PMID 5646162, 6251080

12. MAR04402, EC 2.7.1.52
   6-deoxy-L-galactose + ATP <-> ADP + H+ + L-fucose-1-phosphate  (cytosol)
   Genes: FCSK
   Evidence: PMID 12056818, 12413479

13. MAR08768, EC 1.1.1.271
   GDP-4-dehydro-6-deoxy-D-mannose + H+ + NADPH -> GDP-L-fucose + NADP+  (cytosol)
   Genes: GFUS

14. MAR04387, EC 2.7.7.13
   GTP + H+ + mannose-1-phosphate -> GDP-mannose + PPi  (cytosol)
   Genes: GMPPA or GMPPB or AMIGO3
   Evidence: PMID 10025667, 8549746, 9451026 Closed in the default model.

15. MAR04316, EC 1.1.1.21
   D-glucitol + NADP+ -> glucose + H+ + NADPH  (cytosol)
   Genes: AKR1B1 or AKR1B10 Closed in the default model.

16. MAR04490, EC 2.7.1.1
   ATP + mannose -> ADP + H+ + mannose-6-phosphate  (cytosol)
   Genes: HKDC1 or HK1 or HK2 or HK3
   Evidence: PMID 16906315, 7061426, 7150652, 8717435 Closed in the default model.

17. Aldehyde Reductase, EC 1.1.1.21
   D-glucitol + NAD+ -> glucose + H+ + NADH  (cytosol)
   Evidence: PMID 9537432 Closed in the default model.

Subsystem: Fructose and mannose metabolism